Beta-alanine metabolism in Saccharomyces cerevisiae S288C
Subsystem of The Consensus Genome-Scale Metabolic Model of Yeast (hongzhonglu/digital_cell_course), a genome-scale metabolic model of Saccharomyces cerevisiae S288C. It holds 4 reactions and 3 genes.

1. aldehyde dehydrogenase (3-aminopropanal, NAD) (r_0172), EC 1.2.1.3
   3-aminopropanal + H2O + NAD => beta-alanine + 2 H+ + NADH  (cytoplasm)
   Genes: HFD1 [YMR110C] or ALD3 [YMR169C] or ALD2 [YMR170C]
   Evidence: PMID 12586697
   KEGG R00904; MetaNetX MNXR95748

2. beta-alanine:2-oxoglutarate aminotransferase (r_4572), EC 2.6.1.19, 2.6.1.55
   2-oxoglutarate + beta-alanine <=> L-glutamate + 3-oxopropanoate  (cytoplasm)
   KEGG R00908; MetaNetX MNXR95862
   Note: metabolites observed in metabolomics data (PR #156)

3. 3-Oxopropanoate:NAD+ oxidoreductase (decarboxylating, CoA-acetylating) (r_4573), EC 1.2.1.-, 1.2.1.18, 1.2.1.27
   CoA + NAD + 3-oxopropanoate => acetyl-CoA + CO2 + NADH  (cytoplasm)
   KEGG R00705; MetaNetX MNXR101665
   Note: metabolites observed in metabolomics data (PR #156)

4. 3-Oxopropanoate:NADP+ oxidoreductase (decarboxylating, CoA-acetylating) (r_4574), EC 1.2.1.-, 1.2.1.18
   CoA + NADP(+) + 3-oxopropanoate => acetyl-CoA + CO2 + NADPH  (cytoplasm)
   KEGG R00706; MetaNetX MNXR106650
   Note: metabolites observed in metabolomics data (PR #156)